Cardiolipin Biosynthesis CL(10:0/i-15:0/18:2(9Z,11Z)/18:2(9Z,11Z)) (SMP0181443, PW183135)

Organism: Homo sapiens
Category: Metabolite Pathway / Metabolic

Reactions among these elements:
1. Dihydroxyacetone phosphate + NADH => Glycerol 3-phosphate + NAD; catalyst: Glycerol-3-phosphate dehydrogenase [NAD(+)], cytoplasmic (GPD1)
2. Decanoyl-CoA + Glycerol 3-phosphate => Coenzyme A + LysoPA(10:0/0:0); catalyst: Glycerol-3-phosphate acyltransferase (GPAM), glycerol-3-phosphate acyltransferase
3. LysoPA(10:0/0:0) + Isopentadecanoyl-CoA => Coenzyme A + PA(10:0/i-15:0); catalyst: 1-Acyl-sn-glycerol-3-phosphate acyltransferase epsilon

Proteins:
Glycerol-3-phosphate dehydrogenase [NAD(+)], cytoplasmic (GPD1, P21695); 1-Acyl-sn-glycerol-3-phosphate acyltransferase epsilon (AGPAT5, Q9NUQ2); Phosphatidate cytidylyltransferase 2 (CDS2, O95674); CDP-diacylglycerol--glycerol-3-phosphate 3-phosphatidyltransferase, mitochondrial (PGS1, Q32NB8); Phosphatidylglycerophosphatase and protein-tyrosine phosphatase 1 (PTPMT1, Q8WUK0); Cardiolipin synthase (CRLS1, Q9UJA2); Glycerol-3-phosphate acyltransferase

Genes in the diagram:
GPAM

Metabolites:
CDP-DG(18:2(9Z,11Z)/18:2(9Z,11Z)); Coenzyme A; Cytidine monophosphate; Cytidine triphosphate; Decanoyl-CoA; Dihydroxyacetone phosphate; Glycerol 3-phosphate; Hydrogen Ion; Isopentadecanoyl-CoA; LysoPA(10:0/0:0); NAD; NADH; PA(10:0/i-15:0); PG(16:0/16:0); Phosphate; Pyrophosphate; Water

Description:
Cardiolipin (CL) is an important component of the inner mitochondrial membrane where it constitutes about 20% of the total lipid composition. It is essential for the optimal function of numerous enzymes that are involved in mitochondrial energy metabolism (Wikipedia). Cardiolipin biosynthesis occurs mainly in the mitochondria, but there also exists an alternative synthesis route for CDP-diacylglycerol that takes place in the endoplasmic reticulum. This second route may supplement this pathway. All membrane-localized enzymes are coloured dark green in the image. First, dihydroxyacetone phosphate (or glycerone phosphate) from glycolysis is used by the cytosolic enzyme glycerol-3-phosphate dehydrogenase [NAD(+)] to synthesize sn-glycerol 3-phosphate. Second, the mitochondrial outer membrane enzyme glycerol-3-phosphate acyltransferase esterifies an acyl-group to the sn-1 position of sn-glycerol 3-phosphate to form 1-acyl-sn-glycerol 3-phosphate (lysophosphatidic acid or LPA). Third, the enzyme 1-acyl-sn-glycerol-3-phosphate acyltransferase converts LPA into phosphatidic acid (PA or 1,2-diacyl-sn-glycerol 3-phosphate) by esterifying an acyl-group to the sn-2 position of the glycerol backbone. PA is then transferred to the inner mitochondrial membrane to continue cardiolipin synthesis. Fourth, magnesium-dependent phosphatidate cytidylyltransferase catalyzes the conversion of PA into CDP-diacylglycerol. Fifth, CDP-diacylglycerol--glycerol-3-phosphate 3-phosphatidyltransferase synthesizes phosphatidylglycerophosphate (PGP). Sixth, phosphatidylglycerophosphatase and protein-tyrosine phosphatase dephosphorylates PGP to form phosphatidylglycerol (PG). Last, cardiolipin synthase catalyzes the synthesis of cardiolipin by transferring a phosphatidyl group from a second CDP-diacylglycerol to PG. It requires a divalent metal cation cofactor.

References:
PMID 16678169, PMID 21173190, PMID 22409430, PMID 16460752, PMID 24549054, PMID 7772607, PMID 14702039, PMID 17974005